One subsystem of KBase model GCF_000008365.1, a genome-scale metabolic model of Mycoplasma mobile 163K: 4 reactions and 2 genes.
The model file names no subsystems; reactions are grouped by the subsystem or pathway that their identifiers have in BiGG, VMH, KEGG or MetaCyc, so a group may be only a fragment of its pathway.

1. ATP:propanoate phosphotransferase, EC 2.7.2.1, 2.7.2.15
   ATP + Propionate ⇌ ADP + Propionyl phosphate  (cytosol)
   Genes: MMOB_RS00915

2. propanoyl-CoA:phosphate propanoyltransferase, EC 2.3.1.-, 2.3.1.222, 2.3.1.8
   Phosphate + Propionyl-CoA ⇌ CoA + Propionyl phosphate  (cytosol)
   Genes: MMOB_RS00910

3. 1-aminocyclopropane-1-carboxylate aminohydrolase (isomerizing), EC 3.5.99.7, 4.1.99.4-
   NH3 + 2-Oxobutyrate → H2O + 1-Aminocyclopropane-1-carboxylate  (cytosol)

4. propanoyl-CoA:formate C-propanoyltransferase, EC 2.3.1.-, 2.3.1.54
   CoA + 2-Oxobutyrate → Formate + Propionyl-CoA  (cytosol)

Genes: MMOB_RS00910, MMOB_RS00915

Subsystem: Propanoate metabolism